akk_GCF_000020225.1 (Zhangjyfree/fast-mic-manuscript): S-(6-hydroxy-4-methylhexan-4-yl)-L-cysteinylglycine degradation
Organism: an organism or community that the file does not name
7 reactions and 6 genes.

- H2O + L-Cysteine => H+ + Pyruvate + NH3 + H2S in the cytosol. L-Cysteine hydrogen-sulfide-lyase (deaminating; pyruvate-forming) (EC 4.4.1.13), encoded by NC_010655_1_1303 or NC_010655_1_1807 or NC_010655_1_2003 or NC_010655_1_2020 or NC_010655_1_2112 or NC_010655_1_795. KEGG R00782; MetaNetX MNXR96994.
- H2O + L-Cystine <=> Pyruvate + NH3 + Thiocysteine in the cytosol. L-Cystine L-Cysteine-lyase (deaminating) (EC 4.4.1.13), encoded by NC_010655_1_1303 or NC_010655_1_1807 or NC_010655_1_2003 or NC_010655_1_2020 or NC_010655_1_2112 or NC_010655_1_795. KEGG R02408; MetaNetX MNXR96943.
- H2O + Cystathionine => Pyruvate + NH3 + Homocysteine in the cytosol. Cystathionine L-homocysteine-lyase (deaminating) (EC 4.4.1.13), encoded by NC_010655_1_1807 or NC_010655_1_2020 or NC_010655_1_2112 or NC_010655_1_795.
- H2O + Selenocystathionine => Pyruvate + NH3 + Selenohomocysteine in the cytosol. Selenocystathionine L-homocysteine-lyase (deaminating) (EC 4.4.1.13), encoded by NC_010655_1_1807 or NC_010655_1_2020 or NC_010655_1_2112 or NC_010655_1_795. KEGG R04941; MetaNetX MNXR104316.
- H2O + H+ + S-Alkyl-L-cysteine => Pyruvate + NH3 + Alkyl thiol in the cytosol. S-Alkyl-L-cysteine alkylthiol-lyase (deaminating) (EC 4.4.1.13), encoded by NC_010655_1_1807 or NC_010655_1_2020 or NC_010655_1_2112 or NC_010655_1_795. KEGG R02953; MetaNetX MNXR107849.
- H2O + H+ + S-Aryl-L-cysteine => Pyruvate + NH3 + RSH in the cytosol. RS-CH2-CH(NH3+)COO- thiol-lyase (deaminating) (EC 4.4.1.13), encoded by NC_010655_1_1807 or NC_010655_1_2020 or NC_010655_1_2112 or NC_010655_1_795. KEGG R03528; MetaNetX MNXR108231.
- H2O + (2R)-2-azaniumyl-4-{[(2R)-2-azaniumyl-2-carboxylatoethyl]sulfanyl}butanoate => Pyruvate + NH3 + Homocysteine in the cytosol. L-cystathionine L-homocysteine-lyase (deaminating; pyruvate-forming) (EC 4.4.1.13), encoded by NC_010655_1_1807 or NC_010655_1_2020 or NC_010655_1_2112 or NC_010655_1_795.

Genes: NC_010655_1_1303, NC_010655_1_1807, NC_010655_1_2003, NC_010655_1_2020, NC_010655_1_2112, NC_010655_1_795